# Fatty acid biosynthesis - Neisseria meningitidis WUE 2594 (serogroup A)
KEGG pathway nmw00061
Organism: Neisseria meningitidis WUE 2594 (serogroup A) (Prokaryotes > Bacteria > Betaproteobacteria > Neisseria)
The steps and any description are KEGG's general ones. This genome's genes are matched to them by orthology.
Class: Metabolism > Lipid metabolism

## Fatty acid biosynthesis, elongation (module M00083, complete in this genome)
1. Acetyl-[acyl-carrier protein] + Malonyl-[acyl-carrier protein] => Acetoacetyl-[acp]. Acetyl-[acyl-carrier protein] + Malonyl-[acyl-carrier protein] <=> Acetoacetyl-[acp] + CO2 + Acyl-carrier protein (R04355, EC 2.3.1.179). Catalysed by 3-oxoacyl-[acyl-carrier-protein] synthase II: fabF1 (NMAA_1760), fabF2 (NMAA_1416).
2. Acetoacetyl-[acp] <=> (3R)-3-Hydroxybutanoyl-[acyl-carrier protein]. (3R)-3-Hydroxybutanoyl-[acyl-carrier protein] + NADP+ <=> Acetoacetyl-[acp] + NADPH + H+ (R04533, EC 1.1.1.100). Catalysed by 3-oxoacyl-[acyl-carrier protein] reductase: fabG (NMAA_0236).
3. (3R)-3-Hydroxybutanoyl-[acyl-carrier protein] <=> But-2-enoyl-[acyl-carrier protein]. (3R)-3-Hydroxybutanoyl-[acyl-carrier protein] <=> But-2-enoyl-[acyl-carrier protein] + H2O (R04428, EC 4.2.1.59). Catalysed by 3-hydroxyacyl-[acyl-carrier-protein] dehydratase: fabZ (NMAA_1799).
4. But-2-enoyl-[acyl-carrier protein] <=> Butyryl-[acp]. Butyryl-[acp] + NAD+ <=> But-2-enoyl-[acyl-carrier protein] + NADH + H+ (R04429, EC 1.3.1.9). Catalysed by enoyl-[acyl-carrier protein] reductase I: fabI (NMAA_1653). Alternatively: Butyryl-[acp] + NADP+ <=> But-2-enoyl-[acyl-carrier protein] + NADPH + H+ (R04430, EC 1.3.1.10). Catalysed by enoyl-[acyl-carrier protein] reductase I: fabI.
5. Butyryl-[acp] + Malonyl-[acyl-carrier protein] => 3-Oxohexanoyl-[acp]. Butyryl-[acp] + Malonyl-[acyl-carrier protein] <=> 3-Oxohexanoyl-[acp] + CO2 + Acyl-carrier protein (R04952, EC 2.3.1.179). Catalysed by 3-oxoacyl-[acyl-carrier-protein] synthase II: fabF1, fabF2.
6. 3-Oxohexanoyl-[acp] <=> (3R)-3-Hydroxyhexanoyl-[acyl-carrier protein]. (3R)-3-Hydroxyhexanoyl-[acyl-carrier protein] + NADP+ <=> 3-Oxohexanoyl-[acp] + NADPH + H+ (R04953, EC 1.1.1.100). Catalysed by 3-oxoacyl-[acyl-carrier protein] reductase: fabG.
7. (3R)-3-Hydroxyhexanoyl-[acyl-carrier protein] <=> trans-Hex-2-enoyl-[acp]. (3R)-3-Hydroxyhexanoyl-[acyl-carrier protein] <=> trans-Hex-2-enoyl-[acp] + H2O (R04954, EC 4.2.1.59). Catalysed by 3-hydroxyacyl-[acyl-carrier-protein] dehydratase: fabZ.
8. trans-Hex-2-enoyl-[acp] <=> Hexanoyl-[acp]. Hexanoyl-[acp] + NAD+ <=> trans-Hex-2-enoyl-[acp] + NADH + H+ (R04955, EC 1.3.1.9). Catalysed by enoyl-[acyl-carrier protein] reductase I: fabI. Alternatively: Hexanoyl-[acp] + NADP+ <=> trans-Hex-2-enoyl-[acp] + NADPH + H+ (R04956, EC 1.3.1.10). Catalysed by enoyl-[acyl-carrier protein] reductase I: fabI.
9. Hexanoyl-[acp] + Malonyl-[acyl-carrier protein] => 3-Oxooctanoyl-[acp]. Hexanoyl-[acp] + Malonyl-[acyl-carrier protein] <=> 3-Oxooctanoyl-[acp] + CO2 + Acyl-carrier protein (R04957, EC 2.3.1.179). Catalysed by 3-oxoacyl-[acyl-carrier-protein] synthase II: fabF1, fabF2.
10. 3-Oxooctanoyl-[acp] <=> (3R)-3-Hydroxyoctanoyl-[acyl-carrier protein]. (3R)-3-Hydroxyoctanoyl-[acyl-carrier protein] + NADP+ <=> 3-Oxooctanoyl-[acp] + NADPH + H+ (R04536, EC 1.1.1.100). Catalysed by 3-oxoacyl-[acyl-carrier protein] reductase: fabG.
11. (3R)-3-Hydroxyoctanoyl-[acyl-carrier protein] <=> trans-Oct-2-enoyl-[acp]. (3R)-3-Hydroxyoctanoyl-[acyl-carrier protein] <=> trans-Oct-2-enoyl-[acp] + H2O (R04537, EC 4.2.1.59). Catalysed by 3-hydroxyacyl-[acyl-carrier-protein] dehydratase: fabZ.
12. trans-Oct-2-enoyl-[acp] <=> Octanoyl-[acp]. Octanoyl-[acp] + NAD+ <=> trans-Oct-2-enoyl-[acp] + NADH + H+ (R04958, EC 1.3.1.9). Catalysed by enoyl-[acyl-carrier protein] reductase I: fabI. Alternatively: Octanoyl-[acp] + NADP+ <=> trans-Oct-2-enoyl-[acp] + NADPH + H+ (R04959, EC 1.3.1.10). Catalysed by enoyl-[acyl-carrier protein] reductase I: fabI.
13. Octanoyl-[acp] + Malonyl-[acyl-carrier protein] => 3-Oxodecanoyl-[acp]. Octanoyl-[acp] + Malonyl-[acyl-carrier protein] <=> 3-Oxodecanoyl-[acp] + CO2 + Acyl-carrier protein (R04960, EC 2.3.1.179). Catalysed by 3-oxoacyl-[acyl-carrier-protein] synthase II: fabF1, fabF2.
14. 3-Oxodecanoyl-[acp] <=> (3R)-3-Hydroxydecanoyl-[acyl-carrier protein]. (3R)-3-Hydroxydecanoyl-[acyl-carrier protein] + NADP+ <=> 3-Oxodecanoyl-[acp] + NADPH (R04534, EC 1.1.1.100). Catalysed by 3-oxoacyl-[acyl-carrier protein] reductase: fabG.
15. (3R)-3-Hydroxydecanoyl-[acyl-carrier protein] <=> trans-Dec-2-enoyl-[acp]. (3R)-3-Hydroxydecanoyl-[acyl-carrier protein] <=> trans-Dec-2-enoyl-[acp] + H2O (R04535, EC 4.2.1.59). Catalysed by 3-hydroxyacyl-[acyl-carrier-protein] dehydratase: fabZ.
16. trans-Dec-2-enoyl-[acp] <=> Decanoyl-[acp]. Decanoyl-[acp] + NAD+ <=> trans-Dec-2-enoyl-[acp] + NADH + H+ (R04961, EC 1.3.1.9). Catalysed by enoyl-[acyl-carrier protein] reductase I: fabI. Alternatively: Decanoyl-[acp] + NADP+ <=> trans-Dec-2-enoyl-[acp] + NADPH + H+ (R04962, EC 1.3.1.10). Catalysed by enoyl-[acyl-carrier protein] reductase I: fabI.
17. Decanoyl-[acp] + Malonyl-[acyl-carrier protein] => 3-Oxododecanoyl-[acp]. Decanoyl-[acp] + Malonyl-[acyl-carrier protein] <=> 3-Oxododecanoyl-[acp] + CO2 + Acyl-carrier protein (R04963, EC 2.3.1.179). Catalysed by 3-oxoacyl-[acyl-carrier-protein] synthase II: fabF1, fabF2.
18. 3-Oxododecanoyl-[acp] <=> (3R)-3-Hydroxydodecanoyl-[acyl-carrier protein]. (3R)-3-Hydroxydodecanoyl-[acyl-carrier protein] + NADP+ <=> 3-Oxododecanoyl-[acp] + NADPH + H+ (R04964, EC 1.1.1.100). Catalysed by 3-oxoacyl-[acyl-carrier protein] reductase: fabG.
19. (3R)-3-Hydroxydodecanoyl-[acyl-carrier protein] <=> trans-Dodec-2-enoyl-[acp]. (3R)-3-Hydroxydodecanoyl-[acyl-carrier protein] <=> trans-Dodec-2-enoyl-[acp] + H2O (R04965, EC 4.2.1.59). Catalysed by 3-hydroxyacyl-[acyl-carrier-protein] dehydratase: fabZ.
20. trans-Dodec-2-enoyl-[acp] <=> Dodecanoyl-[acyl-carrier protein]. Dodecanoyl-[acyl-carrier protein] + NAD+ <=> trans-Dodec-2-enoyl-[acp] + NADH + H+ (R04724, EC 1.3.1.9). Catalysed by enoyl-[acyl-carrier protein] reductase I: fabI. Alternatively: Dodecanoyl-[acyl-carrier protein] + NADP+ <=> trans-Dodec-2-enoyl-[acp] + NADPH + H+ (R04725, EC 1.3.1.10). Catalysed by enoyl-[acyl-carrier protein] reductase I: fabI.
21. Dodecanoyl-[acyl-carrier protein] + Malonyl-[acyl-carrier protein] => 3-Oxotetradecanoyl-[acp]. Dodecanoyl-[acyl-carrier protein] + Malonyl-[acyl-carrier protein] <=> 3-Oxotetradecanoyl-[acp] + CO2 + Acyl-carrier protein (R04726, EC 2.3.1.179). Catalysed by 3-oxoacyl-[acyl-carrier-protein] synthase II: fabF1, fabF2.
22. 3-Oxotetradecanoyl-[acp] <=> (3R)-3-Hydroxytetradecanoyl-[acyl-carrier protein]. (3R)-3-Hydroxytetradecanoyl-[acyl-carrier protein] + NADP+ <=> 3-Oxotetradecanoyl-[acp] + NADPH + H+ (R04566, EC 1.1.1.100). Catalysed by 3-oxoacyl-[acyl-carrier protein] reductase: fabG.
23. (3R)-3-Hydroxytetradecanoyl-[acyl-carrier protein] <=> trans-Tetradec-2-enoyl-[acp]. (3R)-3-Hydroxytetradecanoyl-[acyl-carrier protein] <=> trans-Tetradec-2-enoyl-[acp] + H2O (R04568, EC 4.2.1.59). Catalysed by 3-hydroxyacyl-[acyl-carrier-protein] dehydratase: fabZ.
24. trans-Tetradec-2-enoyl-[acp] <=> Tetradecanoyl-[acp]. Tetradecanoyl-[acp] + NAD+ <=> trans-Tetradec-2-enoyl-[acp] + NADH + H+ (R04966, EC 1.3.1.9). Catalysed by enoyl-[acyl-carrier protein] reductase I: fabI. Alternatively: Tetradecanoyl-[acp] + NADP+ <=> trans-Tetradec-2-enoyl-[acp] + NADPH + H+ (R04967, EC 1.3.1.10). Catalysed by enoyl-[acyl-carrier protein] reductase I: fabI.
25. Tetradecanoyl-[acp] + Malonyl-[acyl-carrier protein] => 3-Oxohexadecanoyl-[acp]. Tetradecanoyl-[acp] + Malonyl-[acyl-carrier protein] <=> 3-Oxohexadecanoyl-[acp] + CO2 + Acyl-carrier protein (R04968, EC 2.3.1.179). Catalysed by 3-oxoacyl-[acyl-carrier-protein] synthase II: fabF1, fabF2.
26. 3-Oxohexadecanoyl-[acp] <=> (3R)-3-Hydroxypalmitoyl-[acyl-carrier protein]. (3R)-3-Hydroxypalmitoyl-[acyl-carrier protein] + NADP+ <=> 3-Oxohexadecanoyl-[acp] + NADPH + H+ (R04543, EC 1.1.1.100). Catalysed by 3-oxoacyl-[acyl-carrier protein] reductase: fabG.
27. (3R)-3-Hydroxypalmitoyl-[acyl-carrier protein] <=> trans-Hexadec-2-enoyl-[acp]. (3R)-3-Hydroxypalmitoyl-[acyl-carrier protein] <=> trans-Hexadec-2-enoyl-[acp] + H2O (R04544, EC 4.2.1.59). Catalysed by 3-hydroxyacyl-[acyl-carrier-protein] dehydratase: fabZ.
28. trans-Hexadec-2-enoyl-[acp] <=> Hexadecanoyl-[acp]. Hexadecanoyl-[acp] + NAD+ <=> trans-Hexadec-2-enoyl-[acp] + NADH + H+ (R04969, EC 1.3.1.9). Catalysed by enoyl-[acyl-carrier protein] reductase I: fabI. Alternatively: Hexadecanoyl-[acp] + NADP+ <=> trans-Hexadec-2-enoyl-[acp] + NADPH + H+ (R04970, EC 1.3.1.10). Catalysed by enoyl-[acyl-carrier protein] reductase I: fabI.

## Fatty acid biosynthesis, initiation (module M00082, complete in this genome)
1. Acetyl-CoA <=> Malonyl-CoA. ATP + Acetyl-CoA + HCO3- <=> ADP + Orthophosphate + Malonyl-CoA (R00742, EC 6.4.1.2). Catalysed by acetyl-CoA carboxylase, biotin carboxylase subunit: accC (NMAA_0288); acetyl-CoA carboxylase carboxyl transferase subunit alpha: accA (NMAA_0904); acetyl-CoA carboxylase carboxyl transferase subunit beta: accD (NMAA_0515); acetyl-CoA carboxylase biotin carboxyl carrier protein: accB (NMAA_0289).
2. Malonyl-CoA => Malonyl-[acyl-carrier protein]. Malonyl-CoA + Acyl-carrier protein <=> CoA + Malonyl-[acyl-carrier protein] (R01626, EC 2.3.1.39). Catalysed by [acyl-carrier-protein] S-malonyltransferase: fabD (NMAA_0239).
3. From the substrate of step 1: Acetyl-CoA => Acetyl-[acyl-carrier protein]. Reaction R01624. No gene is listed for this step.
4. Acetyl-[acyl-carrier protein] + Malonyl-[acyl-carrier protein] => Acetoacetyl-[acp]. Reaction R04355 (fabF1, fabF2), as in step 1 of module M00083.
Alternative to steps 3-4: Acetyl-CoA + Malonyl-[acyl-carrier protein] => Acetoacetyl-[acp]. Acetyl-CoA + Malonyl-[acyl-carrier protein] <=> Acetoacetyl-[acp] + CoA + CO2 (R10707, EC 2.3.1.180). Catalysed by 3-oxoacyl-[acyl-carrier-protein] synthase III: fabH (NMAA_0241).

## Further reactions
Hexadecanoic acid => Palmitoyl-CoA. ATP + Hexadecanoic acid + CoA <=> AMP + Palmitoyl-CoA + Diphosphate (R01280, EC 6.2.1.3). Catalysed by long-chain-fatty-acid---CoA ligase: fadD2 (NMAA_1008), fadD1 (NMAA_1236).
Acyl-[acyl-carrier protein] + Malonyl-[acyl-carrier protein] => 3-Oxoacyl-[acyl-carrier protein]. Acyl-[acyl-carrier protein] + Malonyl-[acyl-carrier protein] <=> 3-Oxoacyl-[acyl-carrier protein] + CO2 + Acyl-carrier protein (R02768, EC 2.3.1.179). Catalysed by 3-oxoacyl-[acyl-carrier-protein] synthase II: fabF1, fabF2.
3-Oxoacyl-[acyl-carrier protein] <=> (3R)-3-Hydroxyacyl-[acyl-carrier protein]. (3R)-3-Hydroxyacyl-[acyl-carrier protein] + NADP+ <=> 3-Oxoacyl-[acyl-carrier protein] + NADPH + H+ (R02767, EC 1.1.1.100). Catalysed by 3-oxoacyl-[acyl-carrier protein] reductase: fabG.
(3R)-3-Hydroxyacyl-[acyl-carrier protein] <=> trans-2,3-Dehydroacyl-[acyl-carrier protein]. (3R)-3-Hydroxyacyl-[acyl-carrier protein] <=> trans-2,3-Dehydroacyl-[acyl-carrier protein] + H2O (R10208, EC 4.2.1.59). Catalysed by 3-hydroxyacyl-[acyl-carrier-protein] dehydratase: fabZ.
trans-2,3-Dehydroacyl-[acyl-carrier protein] <=> Acyl-[acyl-carrier protein]. Acyl-[acyl-carrier protein] + NAD+ <=> trans-2,3-Dehydroacyl-[acyl-carrier protein] + NADH + H+ (R01403, EC 1.3.1.9). Catalysed by enoyl-[acyl-carrier protein] reductase I: fabI.
trans-2,3-Dehydroacyl-[acyl-carrier protein] <=> Acyl-[acyl-carrier protein]. Acyl-[acyl-carrier protein] + NADP+ <=> trans-2,3-Dehydroacyl-[acyl-carrier protein] + NADPH + H+ (R01404, EC 1.3.1.10). Catalysed by enoyl-[acyl-carrier protein] reductase I: fabI.
Hexadecanoyl-[acp] + Malonyl-[acyl-carrier protein] => 3-Oxostearoyl-[acp]. Hexadecanoyl-[acp] + Malonyl-[acyl-carrier protein] <=> 3-Oxostearoyl-[acp] + Acyl-carrier protein + CO2 (R07762, EC 2.3.1.179). Catalysed by 3-oxoacyl-[acyl-carrier-protein] synthase II: fabF1, fabF2.
3-Oxostearoyl-[acp] <=> (3R)-3-Hydroxyoctadecanoyl-[acyl-carrier protein]. 3-Oxostearoyl-[acp] + NADPH + H+ <=> (3R)-3-Hydroxyoctadecanoyl-[acyl-carrier protein] + NADP+ (R07763, EC 1.1.1.100). Catalysed by 3-oxoacyl-[acyl-carrier protein] reductase: fabG.
(3R)-3-Hydroxyoctadecanoyl-[acyl-carrier protein] <=> (2E)-Octadecenoyl-[acp]. (3R)-3-Hydroxyoctadecanoyl-[acyl-carrier protein] <=> (2E)-Octadecenoyl-[acp] + H2O (R07764, EC 2.3.1.-, 4.2.1.-). Catalysed by 3-hydroxyacyl-[acyl-carrier-protein] dehydratase: fabZ.
(2E)-Octadecenoyl-[acp] <=> Octadecanoyl-[acyl-carrier protein]. (2E)-Octadecenoyl-[acp] + NADH + H+ <=> Octadecanoyl-[acyl-carrier protein] + NAD+ (R07765, EC 1.3.1.9). Catalysed by enoyl-[acyl-carrier protein] reductase I: fabI.
Long-chain fatty acid => Long-chain acyl-CoA. ATP + Long-chain fatty acid + CoA <=> AMP + Diphosphate + Long-chain acyl-CoA (R00390, EC 6.2.1.3). Catalysed by long-chain-fatty-acid---CoA ligase: fadD2, fadD1.

## Other genes on the map
acpP (NMAA_1759): acyl carrier protein (ACP) [K02078]

## Modules complete in this genome
beta-Oxidation, acyl-CoA synthesis (M00086)
Fatty acid biosynthesis, initiation (M00082)
Fatty acid biosynthesis, elongation (M00083)
